One subsystem of SRR9206473.asm1 (Gibbons-Lab/2021_microbiome_course_data), a genome-scale metabolic model of an organism or community that the file does not name: 29 reactions and 12 genes.
The model file names no subsystems; reactions are grouped by the subsystem or pathway that their identifiers have in BiGG, VMH, KEGG or MetaCyc, so a group may be only a fragment of its pathway.

- FAD + Hexanoyl-CoA (n-C6:0CoA) <=> FADH2 + Trans-Hex-2-enoyl-CoA in the cytosol. Acyl-CoA dehydrogenase (hexanoyl-CoA) (EC 1.3.99.3), encoded by k141_4264_21.
- (S)-3-Hydroxyhexanoyl-CoA <=> H2O + Trans-Hex-2-enoyl-CoA in the cytosol. 3-hydroxyacyl-CoA dehydratase (3-hydroxyhexanoyl-CoA) (EC 4.2.1.17, 4.2.1.74), encoded by k141_4268_11.
- FAD + Octanoyl-CoA (n-C8:0CoA) <=> FADH2 + Trans-Oct-2-enoyl-CoA in the cytosol. Acyl-CoA dehydrogenase (octanoyl-CoA) (EC 1.3.3.6, 1.3.8.7, 1.3.8.8, 1.3.99.-, 1.3.99.3), encoded by k141_4264_21.
- (S)-3-Hydroxyoctanoyl-CoA <=> H2O + Trans-Oct-2-enoyl-CoA in the cytosol. 3-hydroxyacyl-CoA dehydratase (3-hydroxyoctanoyl-CoA) (EC 4.2.1.17, 4.2.1.74), encoded by k141_4268_11.
- Decanoyl-CoA (n-C10:0CoA) + FAD <=> Trans-Dec-2-enoyl-CoA + FADH2 in the cytosol. Acyl-CoA dehydrogenase (decanoyl-CoA) (EC 1.3.99.3), encoded by k141_4264_21.
- (S)-3-Hydroxydecanoyl-CoA <=> Trans-Dec-2-enoyl-CoA + H2O in the cytosol. 3-hydroxyacyl-CoA dehydratase (3-hydroxydecanoyl-CoA) (EC 4.2.1.17, 4.2.1.74), encoded by k141_4268_11.
- Dodecanoyl-CoA (n-C12:0CoA) + FAD <=> Trans-Dodec-2-enoyl-CoA + FADH2 in the cytosol. Acyl-CoA dehydrogenase (dodecanoyl-CoA) (EC 1.3.3.6, 1.3.8.7, 1.3.8.8, 1.3.99.-, 1.3.99.3), encoded by k141_4264_21.
- (S)-3-Hydroxydodecanoyl-CoA <=> Trans-Dodec-2-enoyl-CoA + H2O in the cytosol. 3-hydroxyacyl-CoA dehydratase (3-hydroxydodecanoyl-CoA) (EC 4.2.1.17, 4.2.1.74), encoded by k141_4268_11.
- FAD + Tetradecanoyl-CoA (n-C14:0CoA) <=> FADH2 + Trans-Tetradec-2-enoyl-CoA in the cytosol. Acyl-CoA dehydrogenase (tetradecanoyl-CoA) (EC 1.3.3.6, 1.3.8.7, 1.3.8.8, 1.3.8.9, 1.3.99.-, 1.3.99.3), encoded by k141_4264_21.
- Tetradecenoyl-CoA (n-C14:1CoA) <=> Trans-Tetradec-2-enoyl-CoA in the cytosol. 3-cis-2-trans-enoyl-CoA isomerase (EC 5.3.3.8), encoded by k141_4268_11.
- (S)-3-Hydroxytetradecanoyl-CoA <=> H2O + Trans-Tetradec-2-enoyl-CoA in the cytosol. 3-hydroxyacyl-CoA dehydratase (3-hydroxytetradecanoyl-CoA) (EC 4.2.1.17, 4.2.1.74), encoded by k141_4268_11.
- FAD + Stearoyl-CoA (n-C18:0CoA) <=> FADH2 + Trans-Octadec-2-enoyl-CoA in the cytosol. Acyl-CoA dehydrogenase (octadecanoyl-CoA), encoded by k141_4264_21.
- Octadecenoyl-CoA (n-C18:1CoA) <=> Trans-Octadec-2-enoyl-CoA in the cytosol. 3-cis-2-trans-enoyl-CoA isomerase (EC 5.3.3.8), encoded by k141_4268_11.
- (S)-3-Hydroxyoctadecanoyl-CoA <=> H2O + Trans-Octadec-2-enoyl-CoA in the cytosol. 3-hydroxyacyl-CoA dehydratase (3-hydroxyoctadecanoyl-CoA) (EC 4.2.1.134, 4.2.1.17), encoded by k141_4268_11.
- Hexadecenoyl-CoA (n-C16:1CoA) <=> Trans-Hexadec-2-enoyl-CoA in the cytosol. 3-cis-2-trans-enoyl-CoA isomerase (EC 5.3.3.8), encoded by k141_4268_11.
- FAD + Palmitoyl-CoA (n-C16:0CoA) <=> FADH2 + Trans-Hexadec-2-enoyl-CoA in the cytosol. Acyl-CoA dehydrogenase (hexadecanoyl-CoA) (EC 1.3.3.6, 1.3.8.7, 1.3.8.8, 1.3.8.9, 1.3.99.-, 1.3.99.3), encoded by k141_4264_21.
- (S)-3-Hydroxyhexadecanoyl-CoA <=> H2O + Trans-Hexadec-2-enoyl-CoA in the cytosol. 3-hydroxyacyl-CoA dehydratase (3-hydroxyhexadecanoyl-CoA) (EC 4.2.1.17, 4.2.1.74), encoded by k141_4268_11.
- (S)-3-Hydroxybutanoyl-CoA <=> Crotonoyl-CoA + H2O in the cytosol. 3-hydroxyacyl-CoA dehydratase (3-hydroxybutanoyl-CoA) (EC 4.2.1.150, 4.2.1.17, 4.2.1.55), encoded by k141_4268_11.
- Crotonoyl-CoA + FADH2 => Butanoyl-CoA + FAD in the cytosol. Acyl-CoA dehydrogenase (butanoyl-CoA), encoded by k141_4264_19 or k141_4264_20 or k141_4264_21.
- Acetyl-CoA + Butanoyl-CoA <=> 3-Oxohexanoyl-CoA + CoA in the cytosol. Acetyl-CoA C-acyltransferase (butanoyl-CoA) (r) (EC 2.3.1.16, 2.3.1.9), no gene assigned.
- Butanoyl-CoA + FAD => Crotonoyl-CoA + FADH2 in the cytosol. Acyl-CoA dehydrogenase (butanoyl-CoA) (EC 1.3.3.6, 1.3.8.1, 1.3.8.7, 1.3.99.-, 1.3.99.3), encoded by k141_4264_21.
- (S)-3-Hydroxyoctadecanoyl-CoA + NAD+ => 3-Oxooctadecanoyl-CoA + H+ + NADH in the cytosol. 3-hydroxyacyl-CoA dehydrogenase (3-oxooctadecanoyl-CoA) (EC 1.1.1.35), encoded by k141_4268_11.
- 3-Oxooctadecanoyl-CoA + CoA <=> Acetyl-CoA + Palmitoyl-CoA (n-C16:0CoA) in the cytosol. Acetyl-CoA acyltransferase (hexadecanoyl-CoA), (r), no gene assigned.
- 2 Acetyl-CoA <=> Acetoacetyl-CoA + CoA in the cytosol. Acetyl-CoA C-acetyltransferase (EC 2.3.1.9), no gene assigned.
- Acetyl-CoA + ATP + Bicarbonate => ADP + H+ + Malonyl CoA + Phosphate in the cytosol. Acetyl-CoA carboxylase (EC 6.4.1.2), encoded by k141_1218_248 or k141_1218_249 or k141_1218_250 or k141_2608_3 or k141_3426_74 or (k141_1218_248 and k141_1218_249) or (k141_1218_248 and k141_1218_250) or (k141_1218_249 and k141_1218_250) or (k141_1218_249 and k141_3426_74) or (k141_1218_250 and k141_2608_3) or (k141_1218_250 and k141_3721_35) or (k141_1218_248 and k141_1218_250 and k141_3721_35).
- Acyl carrier protein + Malonyl CoA <=> CoA + Malonyl-[acyl-carrier protein] in the cytosol. Malonyl-CoA-ACP transacylase (EC 2.3.1.-, 2.3.1.0, 2.3.1.39, 2.3.1.85, 2.3.1.86), encoded by k141_2527_1 or (k141_1930_20 and k141_2527_1).
- Acetyl-CoA + Propanoyl-CoA <=> 3-Ocopentanoyl-CoA + CoA in the cytosol. Acetyl-CoA C-acyltransferase (3-oxovaleryl-CoA), no gene assigned.
- 3-Ocopentanoyl-CoA + H+ + NADH <=> 3-Hydroxypentoyl-CoA + NAD+ in the cytosol. 3-hydroxyacyl-CoA dehydrogenase (3-hydroxyacyl-CoA dehydrogenase (3-oxovaleryl-CoA)), no gene assigned.
- 3-Hydroxypentoyl-CoA <=> H2O + Pent-2-enoyl-CoA in the cytosol. 3-hydroxyacyl-CoA dehydratase (3-hydroxypentanoyl-CoA), encoded by k141_4268_11.

Genes: k141_1218_248, k141_1218_249, k141_1218_250, k141_2608_3, k141_3426_74, k141_3721_35, k141_4264_21, k141_4264_19, k141_4264_20, k141_4268_11, k141_2527_1, k141_1930_20

Subsystem: Membrane Lipid Metabolism